KBase model GCF_000204565.1: Glycine, serine and threonine metabolism
Organism: Clostridium botulinum BKT015925
15 reactions and 17 genes.
The model file names no subsystems; reactions are grouped by the subsystem or pathway that their identifiers have in BiGG, VMH, KEGG or MetaCyc, so a group may be only a fragment of its pathway.

- ATP + L-Aspartate <=> ADP + 4-Phospho-L-aspartate in the cytosol. ATP:L-aspartate 4-phosphotransferase (EC 2.7.2.4), encoded by CBC4_RS07155 and CBC4_RS09625.
- NADPH + H+ + 4-Phospho-L-aspartate => NADP + Phosphate + L-Aspartate4-semialdehyde in the cytosol. L-Aspartate-4-semialdehyde:NADP+ oxidoreductase (phosphorylating) (EC 1.2.1.11), encoded by CBC4_RS04700.
- NAD + L-Homoserine <=> NADH + H+ + L-Aspartate4-semialdehyde in the cytosol. L-Homoserine:NAD+ oxidoreductase (EC 1.1.1.3), encoded by CBC4_RS00145.
- NADP + L-Homoserine <=> NADPH + H+ + L-Aspartate4-semialdehyde in the cytosol. L-Homoserine:NADP+ oxidoreductase (EC 1.1.1.3), encoded by CBC4_RS00145.
- ATP + Glycerate <=> ADP + H+ + 3-Phosphoglycerate in the cytosol. ATP:(R)-glycerate 3-phosphotransferase (EC 2.7.1.31), encoded by CBC4_RS00585.
- NAD + 3-Phosphoglycerate <=> NADH + H+ + 3-Phosphonooxypyruvate in the cytosol. 3-Phospho-D-glycerate:NAD+ 2-oxidoreductase (EC 1.1.1.95), encoded by CBC4_RS12285 and CBC4_RS11720.
- H2O + O2 + Sarcosine => H2O2 + Glycine + Formaldehyde in the cytosol. Sarcosine:oxygen oxidoreductase (demethylating) (EC 1.5.3.1), encoded by CBC4_RS11770 and CBC4_RS11160.
- H2O + Glycine + 5-10-Methylenetetrahydrofolate <=> L-Serine + Tetrahydrofolate in the cytosol. 5,10-Methylenetetrahydrofolate:glycine hydroxymethyltransferase (EC 2.1.2.1), encoded by CBC4_RS05410.
- L-Serine <=> NH3 + Pyruvate in the cytosol. L-serine ammonia-lyase (EC 4.2.1.13, 4.3.1.17, 4.3.1.19), encoded by CBC4_RS02105 and CBC4_RS02100.
- Pyruvate + L-Serine <=> L-Alanine + Hydroxypyruvate in the cytosol. L-Serine:pyruvate aminotransferase (EC 2.6.1.51), encoded by CBC4_RS12555.
- L-Serine + Indoleglycerol phosphate => H2O + L-Tryptophan + Glyceraldehyde3-phosphate in the cytosol. L-serine hydro-lyase [adding 1-C-(indol-3-yl)glycerol 3-phosphate; L-tryptophan and glyceraldehyde-3-phosphate-forming] (EC 4.2.1.20), no gene assigned.
- ATP + L-Homoserine <=> ADP + H+ + O-Phospho-L-homoserine in the cytosol. ATP:L-homoserine O-phosphotransferase (EC 2.7.1.39), encoded by CBC4_RS12185.
- H2O + O-Phospho-L-homoserine => Phosphate + L-Threonine in the cytosol. O-phospho-L-homoserine phosphate-lyase (adding water;L-threonine-forming) (EC 4.2.3.1, 4.2.99.2), encoded by CBC4_RS00150.
- L-Threonine => NH3 + 2-Oxobutyrate in the cytosol. L-threonine ammonia-lyase (2-oxobutanoate-forming) (EC 4.3.1.19), no gene assigned.
- H2O + phosphoserine => Phosphate + L-Serine in the cytosol. O-phospho-L-serine phosphohydrolase (EC 3.1.3.3), encoded by CBC4_RS09585 and CBC4_RS05425.